Cardiolipin Biosynthesis CL(a-13:0/18:2(9Z,11Z)/i-24:0/i-15:0)[rac] (SMP0407030)

Organism: Mus musculus
Category: Metabolite Pathway / Metabolic

Summary
Cardiolipin (CL) is an important component of the inner mitochondrial membrane where it constitutes about 20% of the total lipid composition. It is essential for the optimal function of numerous enzymes that are involved in mitochondrial energy metabolism (Wikipedia). Cardiolipin biosynthesis occurs mainly in the mitochondria, but there also exists an alternative synthesis route for CDP-diacylglycerol that takes place in the endoplasmic reticulum. This second route may supplement this pathway. All membrane-localized enzymes are coloured dark green in the image. First, dihydroxyacetone phosphate (or glycerone phosphate) from glycolysis is used by the cytosolic enzyme glycerol-3-phosphate dehydrogenase [NAD(+)] to synthesize sn-glycerol 3-phosphate. Second, the mitochondrial outer membrane enzyme glycerol-3-phosphate acyltransferase esterifies an acyl-group to the sn-1 position of sn-glycerol 3-phosphate to form 1-acyl-sn-glycerol 3-phosphate (lysophosphatidic acid or LPA). Third, the enzyme 1-acyl-sn-glycerol-3-phosphate acyltransferase converts LPA into phosphatidic acid (PA or 1,2-diacyl-sn-glycerol 3-phosphate) by esterifying an acyl-group to the sn-2 position of the glycerol backbone. PA is then transferred to the inner mitochondrial membrane to continue cardiolipin synthesis. Fourth, magnesium-dependent phosphatidate cytidylyltransferase catalyzes the conversion of PA into CDP-diacylglycerol. Fifth, CDP-diacylglycerol--glycerol-3-phosphate 3-phosphatidyltransferase synthesizes phosphatidylglycerophosphate (PGP). Sixth, phosphatidylglycerophosphatase and protein-tyrosine phosphatase dephosphorylates PGP to form phosphatidylglycerol (PG). Last, cardiolipin synthase catalyzes the synthesis of cardiolipin by transferring a phosphatidyl group from a second CDP-diacylglycerol to PG. It requires a divalent metal cation cofactor.

References
PMID 3027100, PMID 3755721, PMID 3015943, PMID 1721057, PMID 16682971, PMID 16141072